Nucleotide metabolism - Bacteroides pectinophilus
KEGG pathway bpen01232
Organism: Bacteroides pectinophilus (Prokaryotes > Bacteria > Clostridia > unclassified Eubacteriales)
Projected from a reference pathway through KEGG orthologs, so not all of it need apply to this organism.
Class: Pathway map

## Guanine ribonucleotide biosynthesis, IMP => GDP,GTP (module M00050, partly present)
1. IMP => Xanthosine 5'-phosphate. IMP + NAD+ + H2O <=> Xanthosine 5'-phosphate + NADH + H+ (R01130, EC 1.1.1.205). Catalysed by IMP dehydrogenase: guaB (NQ488_10620).
2. Xanthosine 5'-phosphate => GMP. ATP + Xanthosine 5'-phosphate + Ammonia <=> AMP + Diphosphate + GMP (R01230, EC 6.3.5.2). Catalysed by GMP synthase (glutamine-hydrolysing): guaA (NQ488_02525). Alternatively: ATP + Xanthosine 5'-phosphate + L-Glutamine + H2O <=> AMP + Diphosphate + GMP + L-Glutamate (R01231, EC 6.3.5.2). Catalysed by GMP synthase (glutamine-hydrolysing): guaA.
3. GMP <=> GDP. ATP + GMP <=> ADP + GDP (R00332, EC 2.7.4.8). Catalysed by guanylate kinase: gmk (NQ488_08785).
4. GDP <=> GTP. Reaction R00330. No gene is listed for this step.

## Adenine ribonucleotide biosynthesis, IMP => ADP,ATP (module M00049, partly present)
1. IMP => N6-(1,2-Dicarboxyethyl)-AMP. GTP + IMP + L-Aspartate <=> GDP + Orthophosphate + N6-(1,2-Dicarboxyethyl)-AMP (R01135, EC 6.3.4.4). Catalysed by adenylosuccinate synthase: NQ488_02215, NQ488_10725.
2. N6-(1,2-Dicarboxyethyl)-AMP => AMP. N6-(1,2-Dicarboxyethyl)-AMP <=> Fumarate + AMP (R01083, EC 4.3.2.2). Catalysed by adenylosuccinate lyase: purB (NQ488_06275).
3. AMP <=> ADP. ATP + AMP <=> 2 ADP (R00127, EC 2.7.4.3). Catalysed by adenylate kinase: NQ488_12520.
4. ADP <=> ATP. Reaction R00331. No gene is listed for this step.

## Pyrimidine ribonucleotide biosynthesis, UMP => UDP/UTP,CDP/CTP (module M00052, partly present)
1. UMP <=> UDP. ATP + UMP <=> ADP + UDP (R00158, EC 2.7.4.22). Catalysed by uridylate kinase: pyrH (NQ488_08270).
2. UDP <=> UTP. Reaction R00156. No gene is listed for this step.
3. UTP => CTP. ATP + UTP + Ammonia <=> ADP + Orthophosphate + CTP (R00571, EC 6.3.4.2). Catalysed by CTP synthase: NQ488_03240. Alternatively: ATP + UTP + L-Glutamine + H2O <=> ADP + Orthophosphate + CTP + L-Glutamate (R00573, EC 6.3.4.2). Catalysed by CTP synthase: NQ488_03240.
4. CTP <=> CDP. Reaction R00570. No gene is listed for this step.

## Pyrimidine deoxyribonucleotide biosynthesis, UDP => dTTP (module M00938, partly present)
1. UDP <=> dUDP. Reaction R02018. No gene is listed for this step.
2. dUDP <=> dUTP. Reaction R02331. No gene is listed for this step.
3. dUTP => dUMP. dUTP + H2O <=> dUMP + Diphosphate (R02100, EC 3.6.1.23). Catalysed by dUTP diphosphatase: dut (NQ488_05850).
4. dUMP => dTMP. dUMP + 5,10-Methylenetetrahydrofolate <=> Dihydrofolate + dTMP (R02101, EC 2.1.1.45). Catalysed by thymidylate synthase: thyA (NQ488_05435).
5. dTMP => dTDP. ATP + dTMP <=> ADP + dTDP (R02094, EC 2.7.4.9). Catalysed by dTMP kinase: NQ488_03920.
6. dTDP <=> dTTP. Reaction R02093. No gene is listed for this step.

## Further reactions
  Adenosine => Inosine. Adenosine + H2O <=> Inosine + Ammonia (R01560, EC 3.5.4.4). Catalysed by purine-nucleoside/S-methyl-5'-thioadenosine phosphorylase / adenosine deaminase: pgeF (NQ488_07835).
  Inosine <=> Hypoxanthine. Inosine + Orthophosphate <=> Hypoxanthine + alpha-D-Ribose 1-phosphate (R01863, EC 2.4.2.1). Catalysed by purine-nucleoside phosphorylase: deoD (NQ488_07670); purine-nucleoside/S-methyl-5'-thioadenosine phosphorylase / adenosine deaminase: pgeF.
  Guanosine <=> Guanine. Guanosine + Orthophosphate <=> Guanine + alpha-D-Ribose 1-phosphate (R02147, EC 2.4.2.1). Catalysed by purine-nucleoside phosphorylase: deoD; purine-nucleoside/S-methyl-5'-thioadenosine phosphorylase / adenosine deaminase: pgeF.
  Adenine <=> AMP. AMP + Diphosphate <=> Adenine + 5-Phospho-alpha-D-ribose 1-diphosphate (R00190, EC 2.4.2.7). Catalysed by adenine phosphoribosyltransferase: NQ488_09895.
  Hypoxanthine => IMP. IMP + Diphosphate <=> Hypoxanthine + 5-Phospho-alpha-D-ribose 1-diphosphate (R01132, EC 2.4.2.8). Catalysed by hypoxanthine phosphoribosyltransferase: hpt (NQ488_01910).
  dGTP => Deoxyguanosine. dGTP + H2O <=> Deoxyguanosine + Triphosphate (R01856, EC 3.1.5.1). Catalysed by dGTPase: NQ488_05595, NQ488_12355.
  dGMP => Deoxyguanosine. dGMP + H2O <=> Deoxyguanosine + Orthophosphate (R01968, EC 3.1.3.89). Catalysed by 5'-deoxynucleotidase: yfbR (NQ488_09130).
  Deoxyguanosine <=> Guanine. Deoxyguanosine + Orthophosphate <=> Guanine + 2-Deoxy-D-ribose 1-phosphate (R01969, EC 2.4.2.1). Catalysed by purine-nucleoside phosphorylase: deoD.
  Guanine => GMP. GMP + Diphosphate <=> Guanine + 5-Phospho-alpha-D-ribose 1-diphosphate (R01229, EC 2.4.2.22, 2.4.2.8). Catalysed by hypoxanthine phosphoribosyltransferase: hpt; xanthine phosphoribosyltransferase: NQ488_10795.
  dGMP <=> dGDP. ATP + dGMP <=> ADP + dGDP (R02090, EC 2.7.4.8). Catalysed by guanylate kinase: gmk.
  Uridine => UMP. ATP + Uridine <=> ADP + UMP (R00964, EC 2.7.1.48). Catalysed by uridine kinase: NQ488_05620.
  Uridine => UMP. GTP + Uridine <=> GDP + UMP (R00968, EC 2.7.1.48). Catalysed by uridine kinase: NQ488_05620.
  Uridine <=> Uracil. Uridine + Orthophosphate <=> Uracil + alpha-D-Ribose 1-phosphate (R01876, EC 2.4.2.2). Catalysed by pyrimidine-nucleoside phosphorylase: NQ488_06155.
  Cytidine => CMP. ATP + Cytidine <=> ADP + CMP (R00513, EC 2.7.1.48). Catalysed by uridine kinase: NQ488_05620.
  CMP <=> CDP. ATP + CMP <=> ADP + CDP (R00512, EC 2.7.4.25). Catalysed by CMP/dCMP kinase: cmk (NQ488_08000).
  Cytidine => CMP. GTP + Cytidine <=> GDP + CMP (R00517, EC 2.7.1.48). Catalysed by uridine kinase: NQ488_05620.
  Cytidine => Uridine. Cytidine + H2O <=> Uridine + Ammonia (R01878, EC 3.5.4.5). Catalysed by cytidine deaminase: cdd (NQ488_07680).
  Cytidine <=> Cytosine. Cytidine + Orthophosphate <=> Cytosine + alpha-D-Ribose 1-phosphate (R02296, EC 2.4.2.2). Catalysed by pyrimidine-nucleoside phosphorylase: NQ488_06155.
  dCMP => dUMP. dCMP + H2O <=> dUMP + Ammonia (R01663, EC 3.5.4.12). Catalysed by dCMP deaminase: NQ488_13080.
  dUMP => dUDP. ATP + dUMP <=> ADP + dUDP (R02098, EC 2.7.4.9). Catalysed by dTMP kinase: NQ488_03920.
  dUMP => Deoxyuridine. dUMP + H2O <=> Deoxyuridine + Orthophosphate (R02102, EC 3.1.3.89). Catalysed by 5'-deoxynucleotidase: yfbR.
  dCMP => Deoxycytidine. dCMP + H2O <=> Deoxycytidine + Orthophosphate (R01664, EC 3.1.3.89). Catalysed by 5'-deoxynucleotidase: yfbR.
  dCMP <=> dCDP. ATP + dCMP <=> ADP + dCDP (R01665, EC 2.7.4.25). Catalysed by CMP/dCMP kinase: cmk.
  Deoxycytidine => Deoxyuridine. Deoxycytidine + H2O <=> Deoxyuridine + Ammonia (R02485, EC 3.5.4.5). Catalysed by cytidine deaminase: cdd.
  dTMP => Thymidine. dTMP + H2O <=> Thymidine + Orthophosphate (R01569, EC 3.1.3.89). Catalysed by 5'-deoxynucleotidase: yfbR.
  Thymidine <=> Thymine. Thymidine + Orthophosphate <=> Thymine + 2-Deoxy-D-ribose 1-phosphate (R01570, EC 2.4.2.2). Catalysed by pyrimidine-nucleoside phosphorylase: NQ488_06155.
  dTTP => dTMP. dTTP + H2O <=> dTMP + Diphosphate (R11323, EC 3.6.1.-). Catalysed by nucleoside triphosphate pyrophosphatase: NQ488_05685.
  Adenosine <=> Adenine. Adenosine + Orthophosphate <=> Adenine + alpha-D-Ribose 1-phosphate (R01561, EC 2.4.2.1). Catalysed by purine-nucleoside phosphorylase: deoD; purine-nucleoside/S-methyl-5'-thioadenosine phosphorylase / adenosine deaminase: pgeF.
  Xanthine => Xanthosine 5'-phosphate. Xanthosine 5'-phosphate + Diphosphate <=> Xanthine + 5-Phospho-alpha-D-ribose 1-diphosphate (R02142, EC 2.4.2.22, 2.4.2.8). Catalysed by hypoxanthine phosphoribosyltransferase: hpt; xanthine phosphoribosyltransferase: NQ488_10795.
  Xanthosine <=> Xanthine. Xanthosine + Orthophosphate <=> Xanthine + alpha-D-Ribose 1-phosphate (R02297, EC 2.4.2.1). Catalysed by purine-nucleoside phosphorylase: deoD.
  ATP => dATP. ATP + Formate <=> dATP + CO2 + H2O (R11634, EC 1.1.98.6). Catalysed by ribonucleoside-triphosphate reductase (formate): nrdD (NQ488_05860), nrdD (NQ488_12350).
  GTP => dGTP. GTP + Formate <=> dGTP + CO2 + H2O (R11633, EC 1.1.98.6). Catalysed by ribonucleoside-triphosphate reductase (formate): nrdD.
  UTP => UMP. UTP + H2O <=> UMP + Diphosphate (R00662, EC 3.6.1.-). Catalysed by nucleoside triphosphate pyrophosphatase: NQ488_05685.
  UTP => dUTP. UTP + Formate <=> dUTP + CO2 + H2O (R11635, EC 1.1.98.6). Catalysed by ribonucleoside-triphosphate reductase (formate): nrdD.
  CTP => CMP. CTP + H2O <=> CMP + Diphosphate (R00515, EC 3.6.1.-). Catalysed by nucleoside triphosphate pyrophosphatase: NQ488_05685.
  CTP => dCTP. CTP + Formate <=> dCTP + CO2 + H2O (R11636, EC 1.1.98.6). Catalysed by ribonucleoside-triphosphate reductase (formate): nrdD.
  XTP => Xanthosine 5'-phosphate. XTP + H2O <=> Xanthosine 5'-phosphate + Diphosphate (R02720, EC 3.6.1.66). Catalysed by XTP/dITP diphosphohydrolase: NQ488_12075.
  dITP => 2'-Deoxyinosine 5'-phosphate. dITP + H2O <=> 2'-Deoxyinosine 5'-phosphate + Diphosphate (R03531, EC 3.6.1.66). Catalysed by XTP/dITP diphosphohydrolase: NQ488_12075.
  2'-Deoxyinosine 5'-phosphate => Deoxyinosine. 2'-Deoxyinosine 5'-phosphate + H2O <=> Deoxyinosine + Orthophosphate (R12958, EC 3.1.3.89). Catalysed by 5'-deoxynucleotidase: yfbR.
  Deoxyinosine <=> Hypoxanthine. Deoxyinosine + Orthophosphate <=> Hypoxanthine + 2-Deoxy-D-ribose 1-phosphate (R02748, EC 2.4.2.1). Catalysed by purine-nucleoside phosphorylase: deoD.
  dAMP <=> dADP. ATP + dAMP <=> ADP + dADP (R01547, EC 2.7.4.3). Catalysed by adenylate kinase: NQ488_12520.
  dAMP => Deoxyadenosine. dAMP + H2O <=> Deoxyadenosine + Orthophosphate (R02088, EC 3.1.3.89). Catalysed by 5'-deoxynucleotidase: yfbR.
  Deoxyadenosine <=> Adenine. Deoxyadenosine + Orthophosphate <=> Adenine + 2-Deoxy-D-ribose 1-phosphate (R02557, EC 2.4.2.1). Catalysed by purine-nucleoside phosphorylase: deoD.
